Degradation of aromatic compounds - Alteromonas sp. 4B03
KEGG pathway alts01220
Organism: Alteromonas sp. 4B03 (Prokaryotes > Bacteria > other Gammaproteobacteria > Alteromonas)
The steps and any description are KEGG's general ones. This genome's genes are matched to them by orthology.
Only part of this genome's gene assignments is listed here.
Class: Pathway map

## Reactions
- 1-Hydroxymethylnaphthalene => 1-Naphthaldehyde. 1-Hydroxymethylnaphthalene + NAD+ <=> 1-Naphthaldehyde + NADH + H+ (R06917, EC 1.1.1.1). Catalysed by S-(hydroxymethyl)glutathione dehydrogenase / alcohol dehydrogenase: VYL94_15175.
- (2-Naphthyl)methanol => 2-Naphthaldehyde. (2-Naphthyl)methanol + NAD+ <=> 2-Naphthaldehyde + NADH + H+ (R06927, EC 1.1.1.1). Catalysed by S-(hydroxymethyl)glutathione dehydrogenase / alcohol dehydrogenase: VYL94_15175.
